beta-Alanine metabolism in an organism or community that the file does not name
Subsystem of S2_minglc_871_04-11-2021 (andreas-wagner-uzh/community-assembly-2022), a genome-scale metabolic model of an organism or community that the file does not name. It holds 5 reactions.
The model file names no subsystems; reactions are grouped by the subsystem or pathway that their identifiers have in BiGG, VMH, KEGG or MetaCyc, so a group may be only a fragment of its pathway.

1. 3-hydroxypropanoate:NAD+ oxidoreductase (R01608)
   NAD + 3hpp <-> NADH + H+ + 3-Oxopropanoate  (cytosol)

2. Acetyl-CoA:malonate CoA-transferase (R00743)
   Acetyl-CoA + Malonate <-> Acetate + Malonyl-CoA  (cytosol)

3. 1,3-Diaminopropane:oxygen oxidoreductase (deaminating) (R03139)
   H2O + O2 + 1,3-Propanediamine -> NH3 + H2O2 + 3-Aminopropanal  (cytosol)

4. beta-Aminopropion aldehyde:NAD+ oxidoreductase (R00904)
   H2O + NAD + 3-Aminopropanal -> NADH + H+ + ala-B  (cytosol)

5. 3-Oxopropanoate:NAD+ oxidoreductase (R01604)
   NADH + H+ + Malonate -> H2O + NAD + 3-Oxopropanoate  (cytosol)